# Cardiolipin Biosynthesis CL(11:0/11:0/a-17:0/25:0) (SMP0182753)

Organism: Homo sapiens
Category: Metabolite Pathway / Metabolic

## Description
Cardiolipin (CL) is an important component of the inner mitochondrial membrane where it constitutes about 20% of the total lipid composition. It is essential for the optimal function of numerous enzymes that are involved in mitochondrial energy metabolism (Wikipedia). Cardiolipin biosynthesis occurs mainly in the mitochondria, but there also exists an alternative synthesis route for CDP-diacylglycerol that takes place in the endoplasmic reticulum. This second route may supplement this pathway. All membrane-localized enzymes are coloured dark green in the image. First, dihydroxyacetone phosphate (or glycerone phosphate) from glycolysis is used by the cytosolic enzyme glycerol-3-phosphate dehydrogenase [NAD(+)] to synthesize sn-glycerol 3-phosphate. Second, the mitochondrial outer membrane enzyme glycerol-3-phosphate acyltransferase esterifies an acyl-group to the sn-1 position of sn-glycerol 3-phosphate to form 1-acyl-sn-glycerol 3-phosphate (lysophosphatidic acid or LPA). Third, the enzyme 1-acyl-sn-glycerol-3-phosphate acyltransferase converts LPA into phosphatidic acid (PA or 1,2-diacyl-sn-glycerol 3-phosphate) by esterifying an acyl-group to the sn-2 position of the glycerol backbone. PA is then transferred to the inner mitochondrial membrane to continue cardiolipin synthesis. Fourth, magnesium-dependent phosphatidate cytidylyltransferase catalyzes the conversion of PA into CDP-diacylglycerol. Fifth, CDP-diacylglycerol--glycerol-3-phosphate 3-phosphatidyltransferase synthesizes phosphatidylglycerophosphate (PGP). Sixth, phosphatidylglycerophosphatase and protein-tyrosine phosphatase dephosphorylates PGP to form phosphatidylglycerol (PG). Last, cardiolipin synthase catalyzes the synthesis of cardiolipin by transferring a phosphatidyl group from a second CDP-diacylglycerol to PG. It requires a divalent metal cation cofactor.

## References
PMID 16678169, PMID 21173190, PMID 22409430, PMID 18238778, PMID 16460752, PMID 24549054, PMID 7772607, PMID 14702039, PMID 17974005